Glycerolipid metabolism in Yarrowia lipolytica
Subsystem of Genome-scale model of Yarrowia lipolytica W29 (yhong075-sketch/iyali26_gem), a genome-scale metabolic model of Yarrowia lipolytica. It holds 28 reactions and 37 genes.

reaction | equation | compartment | EC | gene rule | PMID
R353: glycerol-3-phosphate/dihydroxyacetone phosphate acyltransferase | acyl-CoA + glycerol 3-phosphate → CoA + 1-acyl-sn-glycerol 3-phosphate | lipid particle | 2.3.1.15 | YALI1_C00230g [YALI1C00230g] | -
R1758: DGPP phosphatase | H2O + 1,2-diacylglycerol 3-diphosphate → H+_p+1 + phosphate + phosphatidate | vacuolar membrane | - | YALI1_B19107g [YALI1B19107g] | -
R1774: diacylglycerol pyrophosphate phosphatase | H2O + phosphatidate → phosphate + diglyceride | vacuolar membrane | 3.1.3.4 | YALI1_B19107g [YALI1B19107g] | -
R1764: DAG lipase, mitochondrion | H2O + diglyceride → H+_p+1 + 1-monoglyceride + fatty acid | mitochondria | - | YALI1_E37118g [YALI1E37118g] | -
R1773: diacylglycerol pyrophosphate phosphatase | phosphatidate + H2O → phosphate + diglyceride | endosomal membrane | 3.1.3.4 | YALI1_D35593g [YALI1D35593g] | -
R1729: PC diacylglycerol acyltransferase | phosphatidylcholine + diglyceride ⇌ triglyceride + 1-acylglycerophosphocholine | endosomal membrane | 2.3.1.158 | COBRAProtein908 [YALI1E20049g] | -
R1772: diacylglycerol acyltransferase | acyl-CoA + diglyceride → CoA + triglyceride | endosomal membrane | 2.3.1.20 | COBRAProtein927 [YALI1E38810g] | - Closed in the default model.
R1775: diacylglycerol pyrophosphate phosphatase | H2O + phosphatidate → phosphate + diglyceride | Golgi membrane | 3.1.3.4 | YALI1_B19107g [YALI1B19107g] | - Closed in the default model.
R1895: extracellular tributyrin hydrolysis | H2O + tributyrin → butyrate + dibutyrin | extracellular | 3.1.1.3 | LIP2 [YALI1A21372g] | -
R1896: extracellular dibutyrin hydrolysis | H2O + dibutyrin → butyrate + monobutyrate | extracellular | 3.1.1.34 | LIP2 [YALI1A21372g] | -
R1897: extracellular monobutyrate hydrolysis | H2O + monobutyrate → glycerol + butyrate | extracellular | - | COBRAProtein956 [YALI1D24333g] and COBRAProtein955 [YALI1B12489g] | -
R2069: D-Glyceraldehyde:NAD+ oxidoreductase | NADH + D-glyceraldehyde ⇌ NAD + glycerol | cytoplasm | 1.2.1.3 | YALI1_B02194g [YALI1B02194g] or YALI1_C04093g [YALI1C04093g] or COBRAProtein147 [YALI1E00588g] or YALI1_F31215g [YALI1F31215g] | -
R345: glycerol dehydrogenase (NADP-dependent) | NADP(+)_C21H28N7O17P3 + glycerol → H+_p+1 + NADPH + glycerone | cytoplasm | 1.1.1.156 | YALI1_A21000g [YALI1A21000g] or COBRAProtein124 [YALI1A15863g] or YALI1_B09211g [YALI1B09211g] or YALI1_B28394g [YALI1B28394g] or YALI1_C12619g [YALI1C12619g] or YALI1_C18771g [YALI1C18771g] or YALI1_D05111g [YALI1D05111g] or YALI1_E22041g [YALI1E22041g] or YALI1_F10224g [YALI1F10224g] or COBRAProtein136 [YALI1F24773g] | -
R131: alcohol dehydrogenase (glycerol, NADP) | H+_p+1 + NADPH + D-glyceraldehyde → NADP(+)_C21H28N7O17P3 + glycerol | cytoplasm | 1.2.1.3, 1.1.1.2, 1.1.1.21, 1.1.1.372, 1.1.1.72 | YALI1_C353g [YALI1C353g] or YALI1_B20108g [YALI1B20108g] or YALI1_A21000g [YALI1A21000g] or COBRAProtein124 [YALI1A15863g] or YALI1_B09211g [YALI1B09211g] or YALI1_B28394g [YALI1B28394g] or YALI1_C12619g [YALI1C12619g] or YALI1_C18771g [YALI1C18771g] or YALI1_D05111g [YALI1D05111g] or YALI1_E22041g [YALI1E22041g] or YALI1_F10224g [YALI1F10224g] or COBRAProtein136 [YALI1F24773g] or YALI1_D09870g [YALI1D09870g] | -
R346: glycerol kinase | ATP + glycerol → ADP + glycerol 3-phosphate | cytoplasm | 2.7.1.30 | YALI1_F00654g [YALI1F00654g] | -
R281: dihydroxyacetone kinase | ATP + glycerone → 2 H+_p+1 + ADP + dihydroxyacetone phosphate | cytoplasm | 2.7.1.29 | YALI1_F12917g [YALI1F12917g] or YALI1_E24532g [YALI1E24532g] | -
R2090: ATP:glycerone phosphotransferase | ATP + glycerone → H+_p+1 + ADP + Glyceron phosphate | cytoplasm | 2.7.1.29 | YALI1_F02508g [YALI1F02508g] or YALI1_F12917g [YALI1F12917g] | -
R2079: D-Glyceraldehyde:NAD+ oxidoreductase | H2O + NAD + D-glyceraldehyde → H+_p+1 + NADH + D-glycerate | cytoplasm | 1.2.1.3 | YALI1_B02194g [YALI1B02194g] or YALI1_C04093g [YALI1C04093g] or COBRAProtein147 [YALI1E00588g] or YALI1_F31215g [YALI1F31215g] | -
R2093: ATP:(R)-glycerate 3-phosphotransferase | ATP + D-glycerate → ADP + 3-phosphoglycerate | cytoplasm | 2.7.1.31 | COBRAProtein1011 [YALI1A03210g] | -
R2145: diacylglycerol pyrophosphate phosphatase, yeast-specific | H2O + 0.01 phosphatidate → phosphate + 0.01 1,2-Diacyl-sn-glycerol | cytoplasm | - | YALI1_D35593g [YALI1D35593g] | -
R2165: Triacyglycerol synthesis | 0.27 palmitoyl-CoA + 0.05 stearoyl-CoA + 0.06 lauroyl-CoA + 0.1 myristoyl-CoA + 0.09 oleoyl-CoA + 0.24 linoleoyl-CoA + 0.01 1,2-Diacyl-sn-glycerol + 0.17 Hexadecenoyl-CoA + 0.02 Decanoyl-CoA → CoA + 0.01 triglyceride | cytoplasm | - | COBRAProtein1026 [YALI1D10264g] | -
R2274: triolein hydrolysis | triolein → glycerol + 3 oleate | extracellular | - | - | -
R1715: triacylglycerol lipase | H2O + triglyceride → H+_p+1 + fatty acid + diglyceride | lipid particle | 3.1.1.3, 3.1.1.- | YALI1_D21511g [YALI1D21511g] or YALI1_F13550g [YALI1F13550g] | -
R1763: DAG lipase, lipid particle | H2O + diglyceride → H+_p+1 + fatty acid + 1-monoglyceride | lipid particle | 3.1.1.- | COBRAProtein924 [YALI1D20257g] | -
R1765: MAG lipase | H2O + 1-monoglyceride → H+_p+1 + glycerol + fatty acid | lipid particle | - | YALI1_C20224g [YALI1C20224g] | -
R1771: diacylglycerol acyltransferase | acyl-CoA + diglyceride ⇌ CoA + triglyceride | lipid particle | 2.3.1.20 | COBRAProtein927 [YALI1E38810g] | -
R2168: acyl-CoA:1,2-diacyl-sn-glycerol O-acyltransferase | Acyl-coA + 1,2-Diacyl-sn-glycerol → CoA + Triacylglycerol | endoplasmic reticulum | 2.3.1.20 | COBRAProtein1026 [YALI1D10264g] | -
R2194: triacylglycerol acylhydrolase | H2O + Triacylglycerol → 1,2-Diacyl-sn-glycerol + Hexadecanoic acid | endoplasmic reticulum | 3.1.1.-, 3.1.1.3 | YALI1_D21511g [YALI1D21511g] or COBRAProtein956 [YALI1D24333g] or YALI1_E37118g [YALI1E37118g] or YALI1_F13550g [YALI1F13550g] or COBRAProtein1041 [YALI1F09433g] | -